De Novo Triacylglycerol Biosynthesis TG(15:0/20:0/20:4(8Z,11Z,14Z,17Z)) (SMP0064975, PW065985)

Organism: Mus musculus
Category: Metabolic

Summary:
A triglyceride (TG, triacylglycerol, TAG, or triacylglyceride) is an ester derived from glycerol and three fatty acids. Triglycerides are the main constituents of body fat in humans and other animals, as well as vegetable fat. They are also present in the blood to enable the bidirectional transference of adipose fat and blood glucose from the liver, and are a major component of human skin oils (Wikipedia). De novo biosynthesis of triglycerides is also known as the phosphatidic acid pathway, and it is mainly associated with the liver and adipose tissue. All membrane-localized enzymes are coloured dark green in the image. First, dihydroxyacetone phosphate (or glycerone phosphate) from glycolysis is used by the cytosolic enzyme glycerol-3-phosphate dehydrogenase [NAD(+)] to synthesize sn-glycerol 3-phosphate. Second, the mitochondrial outer membrane enzyme glycerol-3-phosphate acyltransferase esterifies an acyl-group to the sn-1 position of sn-glycerol 3-phosphate to form 1-acyl-sn-glycerol 3-phosphate (lysophosphatidic acid or LPA). The next three steps are localized to the endoplasmic reticulum membrane. The enzyme 1-acyl-sn-glycerol-3-phosphate acyltransferase converts LPA into phosphatidic acid (1,2-diacyl-sn-glycerol 3-phosphate) by esterifying an acyl-group to the sn-2 position of the glycerol backbone. Next, magnesium-dependent phosphatidate phosphatase catalyzes the conversion of phosphatidic acid into diacylglycerol. Last, the enzyme diacylglycerol O-acyltransferase synthesizes triacylglycerol from diacylglycerol and a fatty acyl-CoA.

Reactions:
1. NADH + Dihydroxyacetone phosphate + Hydrogen Ion => NAD + Glycerol 3-phosphate; catalysed by Glycerol-3-phosphate dehydrogenase [NAD(+)], cytoplasmic (Gpd1)
2. Pentadecanoyl-CoA + Glycerol 3-phosphate => Coenzyme A + LPA(15:0/0:0); catalysed by Glycerol-3-phosphate acyltransferase 1, mitochondrial (Gpam)
3. Transport: LPA(15:0/0:0) [Mitochondrial Outer Membrane] => LPA(15:0/0:0) [Endoplasmic Reticulum Membrane]
4. Eicosanoyl-CoA + LPA(15:0/0:0) => Coenzyme A + PA(15:0/20:0); catalysed by 1-acyl-sn-glycerol-3-phosphate acyltransferase beta (Agpat2)
5. Water + PA(15:0/20:0) => Phosphate + DG(15:0/20:0/0:0); catalysed by Phosphatidate phosphatase LPIN1 (Lpin1)
6. Eicosatetraenoyl-CoA + DG(15:0/20:0/0:0) => Coenzyme A + TG(15:0/20:0/20:4(8Z,11Z,14Z,17Z)); catalysed by Diacylglycerol O-acyltransferase 1 (Dgat1)

Linked pathways:
Glycolysis via Dihydroxyacetone phosphate

Proteins:
Diacylglycerol O-acyltransferase 1 (Dgat1, Q9Z2A7); Glycerol-3-phosphate acyltransferase 1, mitochondrial (Gpam, Q61586); Phosphatidate phosphatase LPIN1 (Lpin1, Q91ZP3); 1-acyl-sn-glycerol-3-phosphate acyltransferase beta (Agpat2, Q8K3K7); Glycerol-3-phosphate dehydrogenase [NAD(+)], cytoplasmic (Gpd1, P13707)

Metabolites:
Coenzyme A; DG(15:0/20:0/0:0); Dihydroxyacetone phosphate; Eicosanoyl-CoA; Eicosatetraenoyl-CoA; Glycerol 3-phosphate; Hydrogen Ion; LPA(15:0/0:0); NAD; NADH; PA(15:0/20:0); Pentadecanoyl-CoA; Phosphate; TG(15:0/20:0/20:4(8Z,11Z,14Z,17Z)); Water